A KEGG organism pathway
Organism: Alteromonas mediterranea UM7 (Prokaryotes > Bacteria > other Gammaproteobacteria > Alteromonas)
Derived from the reference map by orthology, which does not show that the pathway is active here.

Reaction sequence 1:
(1) L-Glutamate => L-Glutamyl-tRNA(Glu). tRNA(Glu) + L-Glutamate + ATP <=> L-Glutamyl-tRNA(Glu) + Diphosphate + AMP (R05578, EC 6.1.1.17). Catalysed by glutamyl-tRNA synthetase: I635_07230.
(2) L-Glutamyl-tRNA(Glu) => (S)-4-Amino-5-oxopentanoate. L-Glutamyl-tRNA(Glu) + NADPH + H+ <=> (S)-4-Amino-5-oxopentanoate + tRNA(Glu) + NADP+ (R04109, EC 1.2.1.70). Catalysed by glutamyl-tRNA reductase: I635_07720.
(3) (S)-4-Amino-5-oxopentanoate => 5-Aminolevulinate. 5-Aminolevulinate <=> (S)-4-Amino-5-oxopentanoate (R02272, EC 5.4.3.8). Catalysed by glutamate-1-semialdehyde 2,1-aminomutase: I635_02185.
(4) 5-Aminolevulinate => Porphobilinogen. 2 5-Aminolevulinate <=> Porphobilinogen + 2 H2O (R00036, EC 4.2.1.24). Catalysed by porphobilinogen synthase: I635_02575.
(5) Porphobilinogen => Hydroxymethylbilane. 4 Porphobilinogen + H2O <=> Hydroxymethylbilane + 4 Ammonia (R00084, EC 2.5.1.61). Catalysed by hydroxymethylbilane synthase: hemC (I635_00680).
(6) Hydroxymethylbilane => Uroporphyrinogen III. Hydroxymethylbilane <=> Uroporphyrinogen III + H2O (R03165, EC 4.2.1.75). Catalysed by uroporphyrinogen-III synthase: I635_00675.
(7) Uroporphyrinogen III => Coproporphyrinogen III. Uroporphyrinogen III <=> Coproporphyrinogen III + 4 CO2 (R03197, EC 4.1.1.37). Catalysed by uroporphyrinogen decarboxylase: hemE (I635_18815).
(8) Coproporphyrinogen III => Protoporphyrinogen IX. Coproporphyrinogen III + Oxygen <=> Protoporphyrinogen IX + 2 CO2 + 2 H2O (R03220, EC 1.3.3.3). Catalysed by coproporphyrinogen III oxidase: I635_00130. Alternatively: Coproporphyrinogen III + 2 S-Adenosyl-L-methionine <=> Protoporphyrinogen IX + 2 CO2 + 2 L-Methionine + 2 5'-Deoxyadenosine (R06895, EC 1.3.98.3). Catalysed by oxygen-independent coproporphyrinogen III oxidase: I635_11770.
(9) Protoporphyrinogen IX => Protoporphyrin. Protoporphyrinogen IX + 3 Acceptor <=> Protoporphyrin + 3 Reduced acceptor (R12605, EC 1.3.99.-). Catalysed by protoporphyrinogen IX oxidase: I635_15835, I635_16660, I635_16745.
(10) Protoporphyrin => Heme. Protoporphyrin + Fe2+ <=> Heme + 2 H+ (R00310, EC 4.98.1.1). Catalysed by protoporphyrin/coproporphyrin ferrochelatase: I635_18750.

Reaction sequence 2:
(1) L-Glutamyl-tRNA(Glu) => (S)-4-Amino-5-oxopentanoate. Reaction R04109 (I635_07720), as in step 2 of reaction sequence 1.
(2) (S)-4-Amino-5-oxopentanoate => 5-Aminolevulinate. Reaction R02272 (I635_02185), as in step 3 of reaction sequence 1.
(3) 5-Aminolevulinate => Porphobilinogen. Reaction R00036 (I635_02575), as in step 4 of reaction sequence 1.
(4) Porphobilinogen => Hydroxymethylbilane. Reaction R00084 (hemC), as in step 5 of reaction sequence 1.
(5) Hydroxymethylbilane => Uroporphyrinogen III. Reaction R03165 (I635_00675), as in step 6 of reaction sequence 1.
(6) Uroporphyrinogen III => Precorrin 2. 2 S-Adenosyl-L-methionine + Uroporphyrinogen III <=> 2 S-Adenosyl-L-homocysteine + Precorrin 2 (R03194, EC 2.1.1.107). Catalysed by uroporphyrin-III C-methyltransferase / precorrin-2 dehydrogenase / sirohydrochlorin ferrochelatase: I635_03115; uroporphyrin-III C-methyltransferase: I635_03305; uroporphyrin-III C-methyltransferase: I635_00670.
(7) Precorrin 2 => Sirohydrochlorin. Precorrin 2 + NAD+ <=> Sirohydrochlorin + NADH + H+ (R03947, EC 1.3.1.76). Catalysed by uroporphyrin-III C-methyltransferase / precorrin-2 dehydrogenase / sirohydrochlorin ferrochelatase: I635_03115.
(8) Sirohydrochlorin => Siroheme. Siroheme + 2 H+ <=> Fe2+ + Sirohydrochlorin (R02864, EC 4.99.1.4). Catalysed by uroporphyrin-III C-methyltransferase / precorrin-2 dehydrogenase / sirohydrochlorin ferrochelatase: I635_03115.

Further reactions:
* Hydrogenobyrinate a,c diamide => Cob(II)yrinate a,c diamide. Hydrogenobyrinate a,c diamide + Cobalt ion + ATP + H2O <=> Cob(II)yrinate a,c diamide + Orthophosphate + ADP + H+ (R05227, EC 6.6.1.2). Catalysed by cobaltochelatase CobS: I635_14645, I635_06130.
* Cob(II)yrinate a,c diamide => Adenosyl cobyrinate a,c diamide. 2 ATP + 2 Cob(II)yrinate a,c diamide + [Reduced NADPH---hemoprotein reductase] <=> 2 Triphosphate + 2 Adenosyl cobyrinate a,c diamide + [Oxidized NADPH---hemoprotein reductase] (R12184, EC 2.5.1.17). Catalysed by cob(I)alamin adenosyltransferase: I635_08335.
* Adenosyl cobyrinate hexaamide => Adenosyl cobinamide. ATP + Adenosyl cobyrinate hexaamide + (R)-1-Aminopropan-2-ol <=> ADP + Orthophosphate + Adenosyl cobinamide (R07302, EC 6.3.1.10). Catalysed by adenosylcobinamide-phosphate synthase: I635_15700.
* Adenosyl cobyrinate hexaamide => Adenosyl cobinamide phosphate. Adenosyl cobyrinate hexaamide + D-1-Aminopropan-2-ol O-phosphate + ATP <=> Adenosyl cobinamide phosphate + ADP + Orthophosphate (R06529, EC 6.3.1.10). Catalysed by adenosylcobinamide-phosphate synthase: I635_15700.
* Coproporphyrin III => Fe-coproporphyrin III. Fe-coproporphyrin III + 2 H+ <=> Coproporphyrin III + Fe2+ (R11329, EC 4.99.1.9). Catalysed by protoporphyrin/coproporphyrin ferrochelatase: I635_18750.
* Cob(I)yrinate a,c diamide => Adenosyl cobyrinate a,c diamide. Cob(I)yrinate a,c diamide + ATP <=> Adenosyl cobyrinate a,c diamide + Triphosphate (R05220, EC 2.5.1.17). Catalysed by cob(I)alamin adenosyltransferase: I635_08335.
* Uroporphyrinogen I => Coproporphyrinogen I. Uroporphyrinogen I <=> Coproporphyrinogen I + 4 CO2 (R04972, EC 4.1.1.37). Catalysed by uroporphyrinogen decarboxylase: hemE.
* Fe2+ => Fe3+. Oxygen + 4 Fe2+ + 4 H+ <=> 4 Fe3+ + 2 H2O (R00078, EC 1.16.3.1). Catalysed by bacterioferritin: I635_10850, I635_10855.
* Heme => Heme O. Heme + H2O + trans,trans-Farnesyl diphosphate <=> Heme O + Diphosphate (R07411, EC 2.5.1.141). Catalysed by heme o synthase: I635_19270, I635_19885.
* Heme O => Heme A. Heme O + H2O + 2 Acceptor <=> Heme A + 2 Reduced acceptor (R07412, EC 1.17.99.9). Catalysed by heme a synthase: I635_19890.
* Heme => Biliverdin-IX-delta + Fe2+. Heme + 3 Reduced acceptor + 3 Oxygen <=> Biliverdin-IX-delta + CO + Fe2+ + 3 Acceptor + 3 H2O (R11816, EC 1.14.99.58). Catalysed by heme oxygenase (biliverdin-IX-beta and delta-forming): I635_16255.
* Heme => Biliverdin-IX-beta + Fe2+. Heme + 3 Reduced acceptor + 3 Oxygen <=> Biliverdin-IX-beta + CO + Fe2+ + 3 Acceptor + 3 H2O (R11817, EC 1.14.99.58). Catalysed by heme oxygenase (biliverdin-IX-beta and delta-forming): I635_16255.
* Cob(I)alamin => Cobamide coenzyme. ATP + Cob(I)alamin <=> Triphosphate + Cobamide coenzyme (R01492, EC 2.5.1.17). Catalysed by cob(I)alamin adenosyltransferase: I635_08335.
* Cobinamide => Adenosyl cobinamide. ATP + Cobinamide <=> Triphosphate + Adenosyl cobinamide (R07268, EC 2.5.1.17). Catalysed by cob(I)alamin adenosyltransferase: I635_08335.

Name of this pathway: Porphyrin metabolism - Alteromonas mediterranea UM7
KEGG pathway amai00860
Class: Metabolism > Metabolism of cofactors and vitamins

Modules complete in this genome:
* Heme biosynthesis, plants and bacteria, glutamate => heme (M00121)
* Siroheme biosynthesis, glutamyl-tRNA => siroheme (M00846)
